S58_minglc_871_04-11-2021 (andreas-wagner-uzh/community-assembly-2022): Ascorbate and aldarate metabolism
Organism: an organism or community that the file does not name
7 reactions.
The model file names no subsystems; reactions are grouped by the subsystem or pathway that their identifiers have in BiGG, VMH, KEGG or MetaCyc, so a group may be only a fragment of its pathway.

- Pyruvate + 2h3oppan ⇌ 2-Dehydro-3-deoxy-D-glucarate in the cytosol. rxn02346, no gene assigned.
- 2 Monodehydroascorbate ⇌ L-Ascorbate + Dehydroascorbate in the cytosol. rxn02280, no gene assigned.
- O2 + 2 L-Ascorbate → 2 H2O + 2 Dehydroascorbate in the cytosol. L-Ascorbate:oxygen oxidoreductase, no gene assigned.
- H2O2 + L-Ascorbate → 2 H2O + Dehydroascorbate in the cytosol. L-Ascorbate:hydrogen-peroxide oxidoreductase, no gene assigned.
- NAD + arab-L ⇌ NADH + H+ + L-Arabinono-1,4-lactone in the cytosol. L-Arabinose:NAD+ 1-oxidoreductase, no gene assigned.
- O2 + inost → H2O + glcur in the cytosol. myo-Inositol:oxygen oxidoreductase, no gene assigned.
- 2 H2O + NAD + Glucurone ⇌ NADH + H+ + glcr in the cytosol. D-Glucuronolactone:NAD+ oxidoreductase, no gene assigned.